Cell wall biosynthesis in Escherichia coli 2867750
Subsystem of AGORA2 Escherichia coli 2867750, a genome-scale metabolic model of Escherichia coli 2867750, version 2.01. It holds 39 reactions and 37 genes.

- CMP + 2 H+ + Plasmenylethanolamine ⇌ 1-Alkenyl-2-acylglycerol + CDP-ethanolamine(1-) in the cytosol. R07384, encoded by EC2867750_RS00430 or WP_000964131.1.
- Ethanolamine → Acetaldehyde + Ammonium in the cytosol. Ethanolamine ammonia-lyase (EC 4.3.1.7), encoded by (WP_001399187.1 or EC2867750_RS14425) or (WP_001707231.1 or EC2867750_RS14420) or (EC2867750_RS06325 or WP_001707017.1).
- Ethanolamine + phosphate → (2-Aminoethyl)phosphonate + Hydrogen peroxide in the cytosol. Ethanolamine phosphorylase (EC 4.99.1.-), encoded by EC2867750_RS19735.
- Acetyl-CoA + D-Glucosamine 1-phosphate → N-Acetyl-D-glucosamine 1-phosphate + CoA + H+ in the cytosol. glucosamine-1-phosphate N-acetyltransferase (EC 2.3.1.157), encoded by 1116031.3.4286_5_4.peg.
- ATP + Ammonium + Undecaprenyl-diphospho-N-acetylmuramoyl-(N-acetylglucosamine)-L-alanyl-D-glutamyl-L-lysyl-D-alanyl-D-alanine → ADP + H+ + phosphate + Undecaprenyl-diphospho-N-acetylmuramoyl-(N-acetylglucosamine)-L-alanyl-D-glutaminyl-L-lysyl-D-alanyl-D-alanine in the cytosol. glutamine synthetase (uaaAgld) (EC 6.3.1.2), encoded by EC2867750_RS22460.
- 3-hydroxyadipyl-CoA + NAD+ → 2 H+ + NADH + 3-Oxoadipyl-CoA in the cytosol. 3-hydroxybutyryl-CoA dehydrogenase (EC 1.1.1.157), no gene assigned.
- Glycerol 3-phosphate + fa6coa,Iso-C16:0 CoA Isohexadecanoyl-CoA ⇌ 1-hexadecanoyl-sn-glycerol 3-phosphate + CoA in the cytosol. Hexadecanoyl(palmitoyl)-glycerol-3-phosphate O-acyltransferase, encoded by (WP_001272796.1 or EC2867750_RS23380) or (EC2867750_RS07530 and EC2867750_RS05890).
- D-Glucosamine 1-phosphate ⇌ D-Glucosamine 6-phosphate in the cytosol. phosphoglucosamine mutase (EC 5.4.2.10), encoded by 1116031.3.3710_3.peg.
- Glycerol 3-phosphate + Stearoyl-CoA (n-C18:0CoA) → 1-octadecanoyl-sn-glycerol 3-phosphate + CoA in the cytosol. Stearoyl-glycerol-3-phosphate O-acyltransferase, encoded by (EC2867750_RS23380 or WP_001272796.1) or (EC2867750_RS05890 and EC2867750_RS07530).
- Glycerol 3-phosphate + Tetradecanoyl-CoA (n-C14:0CoA) ⇌ 1-tetradecanoyl-sn-glycerol 3-phosphate + CoA in the cytosol. Tetradecanoyl-CoA(myristoyl)-glycerol-3-phosphate O-acyltransferase, encoded by (WP_001272796.1 or EC2867750_RS23380) or (EC2867750_RS05890 and EC2867750_RS07530).
- dTDP-4-dehydro-6-deoxy-alpha-D-glucose(2-) + L-glutamate → 2-Oxoglutarate + dTDP-4-amino-4,6-dideoxy-D-galactose in the cytosol. dTDP-4-amino-4,6-dideoxy-D-glucose transaminase (EC 2.6.1.59), encoded by EC2867750_RS22050.
- Acetyl-CoA + dTDP-4-amino-4,6-dideoxy-D-galactose → CoA + dTDP-4-acetamido-4,6-dideoxy-D-galactose + H+ in the cytosol. dTDP-4-amino-4,6-dideoxy-D-glucose acetyltransferase (EC 2.3.1.210), encoded by EC2867750_RS22045.
- dTDP-4-dehydro-6-deoxy-alpha-D-glucose(2-) → dTDP-4-dehydro-6-deoxy-L-mannose(2-) in the cytosol. DTDP-4-Dehydrorhamnose 3, 5-Epimerase (EC 5.1.3.13), no gene assigned.
- Myristoyllipoteichoic acid (n=24), linked, unsubstituted + 24 UDP-N-acetyl-alpha-D-glucosamine(2-) ⇌ 24 H+ + Myristoyllipoteichoic acid (n=24), linked, N-acetyl-D-glucosamine + 24 UDP in the cytosol. myristoyl-lipoteichoic acid synthesis (n=24), linked, N-acetylglucosamine substituted (EC 2.7.8.-), encoded by EC2867750_RS22015.
- Palmitoyllipoteichoic acid (n=24), linked, unsubstituted + 24 UDP-N-acetyl-alpha-D-glucosamine(2-) ⇌ 24 H+ + Palmitoyllipoteichoic acid (n=24), linked, N-acetyl-D-glucosamine + 24 UDP in the cytosol. palmitoyl-lipoteichoic acid synthesis (n=24), linked, N-acetylglucosamine substituted (EC 2.7.8.-), encoded by EC2867750_RS22015.
- Stearoyllipoteichoic acid (n=24), linked, unsubstituted + 24 UDP-N-acetyl-alpha-D-glucosamine(2-) ⇌ 24 H+ + Stearoyllipoteichoic acid (n=24), linked, N-acetyl-D-glucosamine + 24 UDP in the cytosol. stearoyl-lipoteichoic acid synthesis (n=24), linked, N-acetylglucosamine substituted (EC 2.7.8.-), encoded by EC2867750_RS22015.
- Anteisopentadecanoyllipoteichoic acid (n=24), linked, unsubstituted + 24 UDP-N-acetyl-alpha-D-glucosamine(2-) ⇌ Anteisopentadecanoyllipoteichoic acid (n=24), linked, N-acetyl-D-glucosamine + 24 H+ + 24 UDP in the cytosol. anteisopentadecanoyl-lipoteichoic acid synthesis (n=24), linked, N-acetylglucosamine substituted (EC 2.7.8.-), encoded by EC2867750_RS22015.
- Anteisoheptadecanoyllipoteichoic acid (n=24), linked, unsubstituted + 24 UDP-N-acetyl-alpha-D-glucosamine(2-) ⇌ Anteisoheptadecanoyllipoteichoic acid (n=24), linked, N-acetyl-D-glucosamine + 24 H+ + 24 UDP in the cytosol. anteisoheptadecanoyl-lipoteichoic acid synthesis (n=24), linked, N-acetylglucosamine substituted (EC 2.7.8.-), encoded by EC2867750_RS22015.
- Isotetradecanoyllipoteichoic acid (n=24), linked, unsubstituted + 24 UDP-N-acetyl-alpha-D-glucosamine(2-) ⇌ 24 H+ + Isotetradecanoyllipoteichoic acid (n=24), linked, N-acetyl-D-glucosamine + 24 UDP in the cytosol. isotetradecanoyl-lipoteichoic acid synthesis (n=24), linked, N-acetylglucosamine substituted (EC 2.7.8.-), encoded by EC2867750_RS22015.
- Isopentadecanoyllipoteichoic acid (n=24), linked, unsubstituted + 24 UDP-N-acetyl-alpha-D-glucosamine(2-) ⇌ 24 H+ + Isopentadecanoyllipoteichoic acid (n=24), linked, N-acetyl-D-glucosamine + 24 UDP in the cytosol. isopentadecanoyl-lipoteichoic acid synthesis (n=24), linked, N-acetylglucosamine substituted (EC 2.7.8.-), encoded by EC2867750_RS22015.
- Isohexadecanoyllipoteichoic acid (n=24), linked, unsubstituted + 24 UDP-N-acetyl-alpha-D-glucosamine(2-) ⇌ 24 H+ + Isohexadecanoyllipoteichoic acid (n=24), linked, N-acetyl-D-glucosamine + 24 UDP in the cytosol. isohexadecanoyl-lipoteichoic acid synthesis (n=24), linked, N-acetylglucosamine substituted (EC 2.7.8.-), encoded by EC2867750_RS22015.
- Isoheptadecanoyllipoteichoic acid (n=24), linked, unsubstituted + 24 UDP-N-acetyl-alpha-D-glucosamine(2-) ⇌ 24 H+ + Isoheptadecanoyllipoteichoic acid (n=24), linked, N-acetyl-D-glucosamine + 24 UDP in the cytosol. isoheptadecanoyl-lipoteichoic acid synthesis (n=24), linked, N-acetylglucosamine substituted (EC 2.7.8.-), encoded by EC2867750_RS22015.
- H+ + NADPH + UDP-N-acetyl-3-O-(1-carboxyvinyl)-D-glucosamine → NADP+ + UDP-N-acetylmuramate in the cytosol. UDP-N-acetylenolpyruvoylglucosamine reductase (EC 1.1.1.158), encoded by WP_001016695.1 or EC2867750_RS19355.
- L-alanine + ATP + UDP-N-acetylmuramate → ADP + H+ + phosphate + UDP-N-acetylmuramoyl-L-alanine in the cytosol. UDP-N-acetylmuramoyl-L-alanine synthetase (EC 6.3.2.8), encoded by EC2867750_RS00450 or (WP_001373640.1 or WP_000044868.1).
- ATP + D-Glutamate + UDP-N-acetylmuramoyl-L-alanine → ADP + H+ + phosphate + UDP-N-acetylmuramoyl-L-alanyl-D-glutamate in the cytosol. UDP-N-acetylmuramoyl-L-alanyl-D-glutamate synthetase (EC 6.3.2.9), encoded by EC2867750_RS00435.
- ATP + L-lysine + UDP-N-acetylmuramoyl-L-alanyl-D-glutamate ⇌ ADP + H+ + phosphate + UDP-N-acetylmuramoyl-L-alanyl-alpha-D-glutamyl-L-lysine in the cytosol. UDP-N-acetylmuramoyl-L-alanyl-D-glutamate:L-lysine ligase, encoded by EC2867750_RS17140 or WP_001707285.1.
- meso-2,6-Diaminoheptanedioate + ATP + UDP-N-acetylmuramoyl-L-alanyl-D-glutamate → ADP + H+ + phosphate + UDP-N-acetylmuramoyl-L-alanyl-D-gamma-glutamyl-meso-2,6-diaminopimelate in the cytosol. UDP-N-acetylmuramoyl-L-alanyl-D-glutamyl-meso-2,6-diaminopimelate synthetase (EC 6.3.2.13), encoded by EC2867750_RS00420.
- D-Alanyl-D-alanine + ATP + UDP-N-acetylmuramoyl-L-alanyl-D-gamma-glutamyl-meso-2,6-diaminopimelate → ADP + H+ + phosphate + UDP-N-acetylmuramoyl-L-alanyl-D-glutamyl-meso-2,6-diaminopimeloyl-D-alanyl-D-alanine in the cytosol. UDP-N-acetylmuramoyl-L-alanyl-D-glutamyl-meso-2,6-diaminopimeloyl-D-alanyl-D-alanine synthetase (EC 6.3.2.15), no gene assigned.
- Undecaprenyl phosphate + UDP-N-acetylmuramoyl-L-alanyl-D-glutamyl-meso-2,6-diaminopimeloyl-D-alanyl-D-alanine → Undecaprenyl-diphospho-N-acetylmuramoyl-L-alanyl-D-glutamyl-meso-2,6-diaminopimeloyl-D-alanyl-D-alanine + UMP in the cytosol. phospho-N-acetylmuramoyl-pentapeptide-transferase (meso-2,6-diaminopimelate) (EC 2.7.8.13), encoded by EC2867750_RS00430 or WP_000964131.1.
- UDP-N-acetyl-alpha-D-glucosamine(2-) + Undecaprenyl-diphospho-N-acetylmuramoyl-L-alanyl-D-glutamyl-meso-2,6-diaminopimeloyl-D-alanyl-D-alanine → H+ + Undecaprenyl-diphospho-N-acetylmuramoyl-(N-acetylglucosamine)-L-ala-D-glu-meso-2,6-diaminopimeloyl-D-ala-D-ala + UDP in the cytosol. UDP-N-acetylglucosamine-N-acetylmuramyl-(pentapeptide)pyrophosphoryl-undecaprenol N-acetylglucosamine transferase (EC 2.4.1.227), encoded by WP_001706883.1 or EC2867750_RS00445.
- ATP + Ammonium + Undecaprenyl-diphospho-N-acetylmuramoyl-(N-acetylglucosamine)-L-ala-D-glu-meso-2,6-diaminopimeloyl-D-ala-D-ala → ADP + H+ + phosphate + Undecaprenyl-diphospho-N-acetylmuramoyl-(N-acetylglucosamine)-L-alanyl-D-glutaminyl-meso-2,6-diaminopimeloyl-D-alanyl-D-alanine in the cytosol. glutamine synthetase (uaagmda) (EC 6.3.1.2), encoded by EC2867750_RS22460.
- Peptidoglycan polymer (n-1 subunits) + H+ + Undecaprenyl-diphospho-N-acetylmuramoyl-(N-acetylglucosamine)-L-ala-D-glu-meso-2,6-diaminopimeloyl-D-ala-D-ala → Peptidoglycan polymer (n subunits) + CO2 + Undecaprenyl diphosphate in the cytosol. Peptidoglycan subunit synthesis, encoded by EC2867750_RS19870 or EC2867750_RS00745.
- H2O + Undecaprenyl diphosphate → H+ + phosphate + Undecaprenyl phosphate in the cytosol. undecaprenyl-diphosphatase (EC 3.6.1.27), encoded by WP_001305111.1 or WP_000892317.1 or EC2867750_RS07540.
- UDP-N-acetyl-alpha-D-glucosamine(2-) + Undecaprenyl phosphate → UMP + Undecaprenyl diphospho N-acetyl-glucosamine in the cytosol. UDP-N-acetylglucosamine:undecaprenylphosphate N-acetylglucosamine -1-phosphate transferase (EC 2.7.8.33), encoded by EC2867750_RS22015.
- UDP-N-acetylmuramoyl-L-alanyl-gamma-D-glutamyl-L-lysyl-D-alanyl-D-alanine + Undecaprenyl phosphate → Undecaprenyl-diphospho-N-acetylmuramoyl-L-alanyl-gamma-D-glutamyl-L-lysyl-D-alanyl-D-alanine + UMP in the cytosol. phospho-N-acetylmuramoyl-pentapeptide-transferase (gamma-glutamate) (EC 2.7.8.13), encoded by WP_000964131.1 or EC2867750_RS00430.
- Undecaprenyl-diphospho-N-acetylmuramoyl-L-alanyl-gamma-D-glutamyl-L-lysyl-D-alanyl-D-alanine + UDP-N-acetyl-alpha-D-glucosamine(2-) → H+ + Undecaprenyl-diphospho-N-acetylmuramoyl-(N-acetylglucosamine)-L-alanyl-gamma-D-glutamyl-L-lysyl-D-alanyl-D-alanine + UDP in the cytosol. UDP-N-acetylglucosamine-N-acetylmuramyl-(pentapeptide)pyrophosphoryl-undecaprenol N-acetylglucosamine transferase (EC 2.4.1.227), encoded by WP_001706883.1 or EC2867750_RS00445.
- ATP + Ammonium + Undecaprenyl-diphospho-N-acetylmuramoyl-(N-acetylglucosamine)-L-alanyl-gamma-D-glutamyl-L-lysyl-D-alanyl-D-alanine → ADP + H+ + phosphate + Undecaprenyl-diphospho-N-acetylmuramoyl-(N-acetylglucosamine)-L-alanyl-D-isoglutaminyl-L-lysyl-D-alanyl-D-alanine in the cytosol. glutamine synthetase (uaaGgla) (EC 6.3.1.2), encoded by EC2867750_RS22460.
- Farnesyl diphosphate + 8 Isopentenyl diphosphate → 8 Diphosphate + Undecaprenyl diphosphate in the cytosol. Undecaprenyl diphosphate synthase (EC 2.5.1.31), encoded by EC2867750_RS00860.
- 2-Octaprenyl-6-methoxy-1,4-benzoquinone + S-Adenosyl-L-methionine → 2-Octaprenyl-3-methyl-6-methoxy-1,4-benzoquinone + S-Adenosyl-L-homocysteine + H+ in the cytosol. URFGTT (EC 2.1.1.-), encoded by 1116031.3.4379_13.peg.

Genes: EC2867750_RS22015, EC2867750_RS17140, WP_001707285.1, EC2867750_RS00430, WP_000964131.1, WP_001399187.1, EC2867750_RS14425, WP_001707231.1, EC2867750_RS14420, EC2867750_RS06325, WP_001707017.1, EC2867750_RS19735, 1116031.3.4286_5_4.peg, EC2867750_RS22460, WP_001272796.1, EC2867750_RS23380, EC2867750_RS07530, EC2867750_RS05890, EC2867750_RS19870, EC2867750_RS00745, 1116031.3.3710_3.peg, EC2867750_RS22045, EC2867750_RS22050, EC2867750_RS00420, WP_001706883.1, EC2867750_RS00445, EC2867750_RS00435, EC2867750_RS00450, WP_001373640.1, WP_000044868.1, WP_001016695.1, EC2867750_RS19355, WP_001305111.1, WP_000892317.1, EC2867750_RS07540, EC2867750_RS00860, 1116031.3.4379_13.peg